Glutamate metabolism in Staphylococcus aureus M0844
Subsystem of AGORA2 Staphylococcus aureus M0844, a genome-scale metabolic model of Staphylococcus aureus M0844, version 2.01. It holds 7 reactions and 8 genes.

1. 1-pyrroline-5-carboxylate dehydrogenase (P5CD), EC 1.5.1.12
   1-Pyrroline-5-carboxylate + 2 Water + Nicotinamide adenine dinucleotide → L-glutamate + proton + Nicotinamide adenine dinucleotide - reduced  (cytosol)
   Genes: U3M_RS06505
   MetaNetX MNXR69619

2. Glutamine Synthetase (GLNS), EC 6.3.1.2
   ATP + L-glutamate + Ammonium → ADP + L-glutamine + proton + hydrogenphosphate  (cytosol)
   Genes: 1158700.3.1895_18.peg
   Rhea 16172; KEGG R00253; MetaNetX MNXR100024

3. L-Glutamate:NADP+ oxidoreductase (transaminating) (GLUOX), EC 1.4.1.13
   2 L-glutamate + Nicotinamide adenine dinucleotide phosphate ⇌ 2-Oxoglutarate + L-glutamine + proton + Nicotinamide adenine dinucleotide phosphate - reduced  (cytosol)
   Genes: U3M_RS09400 and U3M_RS09405
   MetaNetX MNXR31609

4. D-alanine transaminase (ALATA_D), EC 2.6.1.21
   2-Oxoglutarate + D-alanine ⇌ D-Glutamate + Pyruvate  (cytosol)
   Genes: U3M_RS15930
   MetaNetX MNXR629

5. glutamate racemase (GLUR), EC 5.1.1.3
   D-Glutamate ⇌ L-glutamate  (cytosol)
   Genes: 1158700.3.1731.peg
   MetaNetX MNXR31606

6. glutamate synthase (NADH2) (GLUSx), EC 1.4.1.13
   2-Oxoglutarate + L-glutamine + proton + Nicotinamide adenine dinucleotide - reduced → 2 L-glutamate + Nicotinamide adenine dinucleotide  (cytosol)
   Genes: 1158700.3.1081_1.peg or 1158700.3.1082_2.peg
   MetaNetX MNXR31608

7. 1-pyrroline-5-carboxylate dehydrogenase (PUTA3), EC 1.5.1.12
   L-Glutamate 5-semialdehyde + Water + Nicotinamide adenine dinucleotide → L-glutamate + 2 proton + Nicotinamide adenine dinucleotide - reduced  (cytosol)
   Genes: U3M_RS06505
   MetaNetX MNXR32297